seed:Biotin biosynthesis in Escherichia coli K-12
Subsystem of Escherichia coli str. K-12 substr. MG1655 (brsynth/rpExtractSink), a genome-scale metabolic model of Escherichia coli K-12. It holds 3 reactions and 3 genes.
The model file names no subsystems; reactions are grouped by the subsystem or pathway that their identifiers have in BiGG, VMH, KEGG or MetaCyc, so a group may be only a fragment of its pathway.

- 7,8-diaminononanoate + S-adenosyl-4-methylthio-2-oxobutanoate <=> 8-amino-7-oxononanoate + S-adenosyl-L-methionine in the cytoplasm. R18C19F4 (EC 2.6.1.62), encoded by BIOA_ECOLI. Rhea 16861, 16862; KEGG R03231; MetaNetX MNXR95806.
- 8-amino-7-oxononanoate + CoA + CO2 <=> H(+) + L-alanine + pimeloyl-CoA in the cytoplasm. R736E5B86 (EC 2.3.1.47), encoded by BIOF_ECOLI. Rhea 20712, 20713; KEGG R03210; MetaNetX MNXR95854.
- 7,8-diaminononanoate + CO2 + ATP => 3 H(+) + dethiobiotin + ADP + phosphate in the cytoplasm. REE0758A9 (EC 6.3.3.3), encoded by BIOD1_ECOLI. Rhea 15805, 15806; KEGG R03182; MetaNetX MNXR97180.